One subsystem of PJ (cumbof/muODE), a genome-scale metabolic model of an organism or community that the file does not name: 6 reactions and 6 genes.

1. acetaldehyde:NAD+ oxidoreductase (CoA-acetylating), EC 1.2.1.10
   NAD + CoA + Acetaldehyde <=> H+ + NADH + Acetyl-CoA  (cytosol)

2. acetyl-CoA:phosphate acetyltransferase, EC 2.3.1.8
   Phosphate + Acetyl-CoA <=> CoA + Acetylphosphate  (cytosol)
   Genes: CP102285_1_2867

3. ATP:acetate phosphotransferase, EC 2.7.2.1
   ATP + Acetate <=> ADP + Acetylphosphate  (cytosol)
   Genes: CP102285_1_2866 or CP102285_1_3835

4. Glycerol:NAD+ oxidoreductase, EC 1.1.1.21
   NAD + Glycerol <=> H+ + NADH + D-Glyceraldehyde  (cytosol)
   Genes: CP102285_1_1551 or CP102285_1_1640 or CP102285_1_1700

5. butanal:NAD+ oxidoreductase (CoA-acylating), EC 1.2.1.10
   NAD + CoA + Butanal <=> H+ + NADH + Butyryl-CoA  (cytosol)

6. ATP:propanoate phosphotransferase, EC 2.7.2.15, 2.7.2.1
   ATP + Propionate <=> ADP + Propionyl phosphate  (cytosol)
   Genes: CP102285_1_2866 or CP102285_1_3835

Genes: CP102285_1_2867, CP102285_1_2866, CP102285_1_3835, CP102285_1_1551, CP102285_1_1640, CP102285_1_1700

Subsystem: ethanolamine utilization